Inositol phosphate metabolism in Thalassolituus oleivorans MIL-1
Subsystem of Path2Models BMID000000142820, a genome-scale metabolic model of Thalassolituus oleivorans MIL-1. It holds 5 reactions and 4 genes.
The model assigns no subsystems; reactions are grouped by the KEGG pathway of their KEGG reaction, so a group may be only a fragment of its pathway. Arrows are two-way because the pipeline did not curate directions.

- glycerone phosphate <-> D-glyceraldehyde 3-phosphate in the intracellular. D-glyceraldehyde-3-phosphate aldose-ketose-isomerase (EC 5.3.1.1), encoded by tpiA.
- H2O + 1D-myo-inositol 3-phosphate(2-) <-> myo-inositol + phosphate in the intracellular. 1D-myo-Inositol 3-phosphate phosphohydrolase (EC 3.1.3.25), encoded by TOL_RS04545 or TOL_RS16195.
- H2O + 1D-myo-inositol 4-phosphate(2-) <-> myo-inositol + phosphate in the intracellular. 1D-myo-Inositol 4-phosphate phosphohydrolase (EC 3.1.3.25), encoded by TOL_RS04545 or TOL_RS16195.
- H2O + 1D-myo-inositol 1-phosphate(2-) <-> myo-inositol + phosphate in the intracellular. 1D-myo-Inositol 1-phosphate phosphohydrolase (EC 3.1.3.25), encoded by TOL_RS04545 or TOL_RS16195.
- H2O + 1D-myo-inositol hexakisphosphate <-> 1D-myo-inositol 1,2,4,5,6-pentakisphosphate(10-) + phosphate in the intracellular. myo-Inositol-hexakisphosphate 3-phosphohydrolase (EC 3.1.3.62, 3.1.3.8), encoded by TOL_RS10870.